# De Novo Triacylglycerol Biosynthesis TG(19:0/21:0/17:0) (SMP0026205, PW027080)

Organism: Homo sapiens
Category: Metabolic

## Summary
A triglyceride (TG, triacylglycerol, TAG, or triacylglyceride) is an ester derived from glycerol and three fatty acids. Triglycerides are the main constituents of body fat in humans and other animals, as well as vegetable fat. They are also present in the blood to enable the bidirectional transference of adipose fat and blood glucose from the liver, and are a major component of human skin oils. (Wikipedia) De novo biosynthesis of triglycerides is also known as the phosphatidic acid pathway, and it is mainly associated with the liver and adipose tissue. All membrane-localized enzymes are coloured dark green in the image. First, dihydroxyacetone phosphate (or glycerone phosphate) from glycolysis is used by the cytosolic enzyme glycerol-3-phosphate dehydrogenase [NAD(+)] to synthesize sn-glycerol 3-phosphate. Second, the mitochondrial outer membrane enzyme glycerol-3-phosphate acyltransferase esterifies an acyl-group to the sn-1 position of sn-glycerol 3-phosphate to form 1-acyl-sn-glycerol 3-phosphate (lysophosphatidic acid or LPA). The next three steps are localized to the endoplasmic reticulum membrane. The enzyme 1-acyl-sn-glycerol-3-phosphate acyltransferase converts LPA into phosphatidic acid (1,2-diacyl-sn-glycerol 3-phosphate) by esterifying an acyl-group to the sn-2 position of the glycerol backbone. Next, magnesium-dependent phosphatidate phosphatase catalyzes the conversion of phosphatidic acid into diacylglycerol. Last, the enzyme diacylglycerol O-acyltransferase synthesizes triacylglycerol from diacylglycerol and a fatty acyl-CoA.

## Proteins
Glycerol-3-phosphate acyltransferase 1, mitochondrial (GPAM, Q9HCL2); Glycerol-3-phosphate dehydrogenase [NAD(+)], cytoplasmic (GPD1, P21695); 1-acyl-sn-glycerol-3-phosphate acyltransferase alpha (AGPAT1, Q99943); Diacylglycerol O-acyltransferase 1 (DGAT1, O75907); Phosphatidate phosphatase LPIN1 (LPIN1, Q14693)

## Metabolites
Coenzyme A; DG(19:0/21:0/0:0); Dihydroxyacetone phosphate; Glycerol 3-phosphate; Heneicosanoyl-CoA; Heptadecanoyl-CoA; Hydrogen Ion; LPA(19:0/0:0); NAD; NADH; Nonadecanoyl-CoA; PA(19:0/21:0); Phosphate; TG(19:0/21:0/17:0); Water

## Reactions and transport
1. NADH + Dihydroxyacetone phosphate + Hydrogen Ion => NAD + Glycerol 3-phosphate; catalysed by Glycerol-3-phosphate dehydrogenase [NAD(+)], cytoplasmic (GPD1)
2. Nonadecanoyl-CoA + Glycerol 3-phosphate => Coenzyme A + LPA(19:0/0:0); catalysed by Glycerol-3-phosphate acyltransferase 1, mitochondrial (GPAM)
3. Heneicosanoyl-CoA + LPA(19:0/0:0) => Coenzyme A + PA(19:0/21:0); catalysed by 1-acyl-sn-glycerol-3-phosphate acyltransferase alpha (AGPAT1)
4. Water + PA(19:0/21:0) => DG(19:0/21:0/0:0) + Phosphate; catalysed by Phosphatidate phosphatase LPIN1 (LPIN1)
5. Heptadecanoyl-CoA + DG(19:0/21:0/0:0) => Coenzyme A + TG(19:0/21:0/17:0); catalysed by Diacylglycerol O-acyltransferase 1 (DGAT1)

## Linked pathways
Glycolysis via Dihydroxyacetone phosphate

## References
PMID 18238778, PMID 21873652, PMID 16214399, PMID 8944226, PMID 24549054, PMID 7772607, PMID 14702039, PMID 17974005